Transport, Outer Membrane Porin in an organism or community that the file does not name (part 2 of 2)
Subsystem of iRH830_sap_KO_aspta.smbl (St659/SodalisFBAEvolution), a genome-scale metabolic model of an organism or community that the file does not name. It holds 258 reactions.
The model file names no subsystems; reactions are grouped by the subsystem or pathway that their identifiers have in BiGG, VMH, KEGG or MetaCyc, so a group may be only a fragment of its pathway.

129. D-glycerate transport via diffusion (extracellular to periplasm) (GLYCAtex)
   (R)-Glycerate [extracellular space] ⇌ (R)-Glycerate [periplasm]

130. Glycolate transport via diffusion (extracellular to periplasm) (GLYCLTtex)
   Glycolate C2H3O3 [extracellular space] ⇌ Glycolate C2H3O3 [periplasm]
   Rhea http://identifiers.org/rhea/29450

131. Glycerol transport via diffusion (extracellular to periplasm) (GLYCtex)
   Glycerol [extracellular space] ⇌ Glycerol [periplasm]
   Rhea http://identifiers.org/rhea/29678

132. Glycine transport via diffusion (extracellular to periplasm) (GLYtex)
   Glycine [extracellular space] ⇌ Glycine [periplasm]

133. GMP transport via diffusion (extracellular to periplasm) (GMPtex)
   GMP C10H12N5O8P [extracellular space] ⇌ GMP C10H12N5O8P [periplasm]

134. Guanosine transport via diffusion (extracellular to periplasm) (GSNtex)
   Guanosine [extracellular space] ⇌ Guanosine [periplasm]

135. Glutathione (ox) transport via diffusion (extracellular to periplasm) (GTHOXtex)
   Oxidized glutathione [extracellular space] ⇌ Oxidized glutathione [periplasm]

136. Glutathione transport via diffusion (extracellular to periplasm) (GTHRDtex)
   Reduced glutathione [extracellular space] ⇌ Reduced glutathione [periplasm]

137. GTP transport via diffusion (extracellular to periplasm) (GTPtex)
   GTP C10H12N5O14P3 [extracellular space] ⇌ GTP C10H12N5O14P3 [periplasm]

138. Hydrogen peroxide transport via diffusion (external) (H2O2tex)
   Hydrogen peroxide [extracellular space] ⇌ Hydrogen peroxide [periplasm]

139. H2O transport via diffusion (extracellular to periplasm) (H2Otex)
   H2O [extracellular space] ⇌ H2O [periplasm]
   Rhea http://identifiers.org/rhea/29670

140. H2s transport via diffusion (extracellular to periplasm) (H2Stex)
   Hydrogen sulfide [extracellular space] ⇌ Hydrogen sulfide [periplasm]

141. Hydrogen transport via diffusion (extracellular to periplasm) (H2tex)
   Hydrogen [extracellular space] ⇌ Hydrogen [periplasm]

142. 3-hydroxycinnamic acid transport via diffusion (extracellular to periplasm) (HCINNMtex)
   3-hydroxycinnamic acid [extracellular space] ⇌ 3-hydroxycinnamic acid [periplasm]

143. Mercury (Hg+2) transport via diffusion (extracellular to periplasm) (HG2tex)
   Mercury charged 2 Hg [extracellular space] ⇌ Mercury charged 2 Hg [periplasm]
   Rhea http://identifiers.org/rhea/32818

144. L-histidine transport via diffusion (extracellular to periplasm) (HIStex)
   L-Histidine [extracellular space] ⇌ L-Histidine [periplasm]

145. L-homoserine transport via diffusion (extracellular to periplasm) (HOMtex)
   L-Homoserine [extracellular space] ⇌ L-Homoserine [periplasm]

146. 3-(3-hydroxyphenyl)propionate transport via diffusion (extracellular to periplasm) (HPPPNtex)
   3-(3-hydroxy-phenyl)propionate [extracellular space] ⇌ 3-(3-hydroxy-phenyl)propionate [periplasm]

147. Proton transport via diffusion (extracellular to periplasm) (Htex)
   H+ [extracellular space] → H+ [periplasm]
   Rhea http://identifiers.org/rhea/34979

148. Hexanoate transport via diffusion (extracellular to periplasm) (HXAtex)
   Hexanoate (n-C6:0) [extracellular space] ⇌ Hexanoate (n-C6:0) [periplasm]

149. Hypoxanthine transport via diffusion (extracellular to periplasm) (HYXNtex)
   Hypoxanthine [extracellular space] ⇌ Hypoxanthine [periplasm]

150. L-idonate transport via diffusion (extracellular to periplasm) (IDONtex)
   L-Idonate [extracellular space] ⇌ L-Idonate [periplasm]

151. L-isoleucine transport via diffusion (extracellular to periplasm) (ILEtex)
   L-Isoleucine [extracellular space] ⇌ L-Isoleucine [periplasm]

152. IMP transport via diffusion (extracellular to periplasm) (IMPtex)
   IMP C10H11N4O8P [extracellular space] ⇌ IMP C10H11N4O8P [periplasm]

153. Indole transport via diffusion (extracellular to periplasm) (INDOLEtex)
   Indole [extracellular space] ⇌ Indole [periplasm]

154. Inositol transport via diffusion (extracellular to periplasm) (INSTtex)
   Myo-Inositol [extracellular space] ⇌ Myo-Inositol [periplasm]
   Rhea http://identifiers.org/rhea/32867

155. Isethionate transport via diffusion (extracellular to periplasm) (ISETACtex)
   Isethionic acid [extracellular space] ⇌ Isethionic acid [periplasm]

156. Potassium transport via diffusion (extracellular to periplasm) (Ktex)
   Potassium [extracellular space] ⇌ Potassium [periplasm]
   Rhea http://identifiers.org/rhea/29463

157. L-lactate transport via diffusion (extracellular to periplasm) (L_LACtex)
   L-Lactate [extracellular space] ⇌ L-Lactate [periplasm]
   Rhea http://identifiers.org/rhea/34988

158. L-alanyl-D-glutamate transport via diffusion (extracellular to periplasm) (LALADGLUtex)
   L-alanine-D-glutamate [extracellular space] ⇌ L-alanine-D-glutamate [periplasm]
   Rhea http://identifiers.org/rhea/35127

159. L-alanyl-L-glutamate transport via diffusion (extracellular to periplasm) (LALALGLUtex)
   L-alanine-L-glutamate [extracellular space] ⇌ L-alanine-L-glutamate [periplasm]
   Rhea http://identifiers.org/rhea/35135

160. Lactose transport via diffusion (extracellular to periplasm) (LCTStex)
   Lactose C12H22O11 [extracellular space] ⇌ Lactose C12H22O11 [periplasm]

161. L-leucine transport via diffusion (extracellular to periplasm) (LEUtex)
   L-Leucine [extracellular space] ⇌ L-Leucine [periplasm]

162. Lipoate transport via diffusion (extracellular to periplasm) (LIPOtex)
   Lipoate [extracellular space] ⇌ Lipoate [periplasm]
   Rhea http://identifiers.org/rhea/29756

163. L-lysine transport via diffusion (extracellular to periplasm) (LYStex)
   L-Lysine [extracellular space] ⇌ L-Lysine [periplasm]

164. L-Lyxose transport via diffusion (extracellular to periplasm) (LYXtex)
   L-Lyxose [extracellular space] ⇌ L-Lyxose [periplasm]

165. D-Malate transport via diffusion (extracellular to periplasm) (MALDtex)
   D-Malate [extracellular space] ⇌ D-Malate [periplasm]

166. Mannose 6-phosphate transport via diffusion (extracellular to periplasm) (MAN6Ptex)
   D-Mannose 6-phosphate [extracellular space] ⇌ D-Mannose 6-phosphate [periplasm]

167. 2-O-alpha-mannosyl-D-glycerate transport via diffusion (extracellular to periplasm) (MANGLYCtex)
   2(alpha-D-Mannosyl)-D-glycerate [extracellular space] ⇌ 2(alpha-D-Mannosyl)-D-glycerate [periplasm]

168. D-mannose transport via diffusion (extracellular to periplasm) (MANtex)
   D-Mannose [extracellular space] ⇌ D-Mannose [periplasm]

169. Melibiose transport via diffusion (extracellular to periplasm) (MELIBtex)
   Melibiose C12H22O11 [extracellular space] ⇌ Melibiose C12H22O11 [periplasm]

170. Methanol transport via diffusion (extracellular to periplasm) (MEOHtex)
   Methanol [extracellular space] ⇌ Methanol [periplasm]
   Rhea http://identifiers.org/rhea/34874

171. D-methionine transport via diffusion (extracellular to periplasm) (METDtex)
   D-Methionine [extracellular space] ⇌ D-Methionine [periplasm]
   Rhea http://identifiers.org/rhea/34913

172. L-methionine S-oxide diffusion (extracellular) (METSOX1tex)
   L-Methionine Sulfoxide [extracellular space] ⇌ L-Methionine Sulfoxide [periplasm]

173. L-methionine R-oxide diffusion (extracellular) (METSOX2tex)
   L-methionine-R-sulfoxide [extracellular space] ⇌ L-methionine-R-sulfoxide [periplasm]

174. L-methionine transport via diffusion (extracellular to periplasm) (METtex)
   L-Methionine [extracellular space] ⇌ L-Methionine [periplasm]

175. Magnesium (Mg+2) transport via diffusion (extracellular to periplasm) (MG2tex)
   Magnesium [extracellular space] ⇌ Magnesium [periplasm]
   Rhea http://identifiers.org/rhea/29828

176. Minocycline transport via diffusion (extracellular to periplasm) (MINCYCtex)
   Minocycline [extracellular space] ⇌ Minocycline [periplasm]
   Rhea http://identifiers.org/rhea/35168

177. S-methyl-L-methionine transport via diffusion (extracellular to periplasm) (MMETtex)
   S-Methyl-L-methionine [extracellular space] ⇌ S-Methyl-L-methionine [periplasm]

178. Mannitol transport via diffusion (extracellular to periplasm) (MNLtex)
   D-Mannitol [extracellular space] ⇌ D-Mannitol [periplasm]

179. Molybdate transport via diffusion (extracellular to periplasm) (MOBDtex)
   Molybdate [extracellular space] ⇌ Molybdate [periplasm]
   Rhea http://identifiers.org/rhea/34908

180. Methanesulfonate transport via diffusion (extracellular to periplasm) (MSO3tex)
   Methanesulfonate [extracellular space] ⇌ Methanesulfonate [periplasm]

181. Nitrious oxide transport via diffusion (extracellular to periplasm) (N2Otex)
   Nitrous oxide [extracellular space] ⇌ Nitrous oxide [periplasm]

182. Nicotinic acid transport via diffusion (extracellular to periplasm) (NACtex)
   Nicotinate [extracellular space] ⇌ Nicotinate [periplasm]

183. Ammonia transport via diffusion (extracellular to periplasm) (NH4tex)
   Ammonium [extracellular space] ⇌ Ammonium [periplasm]
   Rhea http://identifiers.org/rhea/28747

184. Nickel transport via diffusion (extracellular to periplasm) (NI2tex)
   Nickel [extracellular space] ⇌ Nickel [periplasm]
   Rhea http://identifiers.org/rhea/29833

185. NMN transport via diffusion (extracellular to periplasm) (NMNtex)
   NMN C11H14N2O8P [extracellular space] ⇌ NMN C11H14N2O8P [periplasm]
   Rhea http://identifiers.org/rhea/28482

186. Nitrite transport via diffusion (extracellular to periplasm) (NO2tex)
   Nitrite [extracellular space] ⇌ Nitrite [periplasm]
   Rhea http://identifiers.org/rhea/28986

187. Nitrate transport via diffusion (extracellular to periplasm) (NO3tex)
   Nitrate [extracellular space] ⇌ Nitrate [periplasm]
   Rhea http://identifiers.org/rhea/34923

188. Superoxide anion transport via diffusion (extracellular to periplasm) (O2Stex)
   Superoxide anion [extracellular space] ⇌ Superoxide anion [periplasm]

189. Oxygen transport via diffusion (extracellular to periplasm) (O2tex)
   O2 [extracellular space] ⇌ O2 [periplasm]

190. Octanoate transport via diffusion (extracellular to periplasm) (OCTAtex)
   Octanoate (n-C8:0) [extracellular space] ⇌ Octanoate (n-C8:0) [periplasm]
   Rhea http://identifiers.org/rhea/29760

191. Ornithine transport via diffusion (extracellular to periplasm) (ORNtex)
   Ornithine [extracellular space] ⇌ Ornithine [periplasm]

192. Orotate transport via diffusion (extracellular to periplasm) (OROTtex)
   Orotate C5H3N2O4 [extracellular space] ⇌ Orotate C5H3N2O4 [periplasm]

193. Phenethylacetaldehyde transport via diffusion (extracellular to periplasm) (PACALDtex)
   Phenylacetaldehyde [extracellular space] ⇌ Phenylacetaldehyde [periplasm]

194. Phenethylamine transport via diffusion (extracellular to periplasm) (PEAMNtex)
   Phenethylamine [extracellular space] ⇌ Phenethylamine [periplasm]
   Rhea http://identifiers.org/rhea/29744

195. L-phenylalanine transport via diffusion (extracellular to periplasm) (PHEtex)
   L-Phenylalanine [extracellular space] ⇌ L-Phenylalanine [periplasm]
   Rhea http://identifiers.org/rhea/27952

196. Pantothenate transport via diffusion (extracellular to periplasm) (PNTOtex)
   (R)-Pantothenate [extracellular space] ⇌ (R)-Pantothenate [periplasm]
   Rhea http://identifiers.org/rhea/34975

197. Propanal transport via diffusion (extracellular to periplasm) (PPALtex)
   Propanal [extracellular space] ⇌ Propanal [periplasm]

198. Propionate transport via diffusion (PPAtex)
   Propionate (n-C3:0) [extracellular space] ⇌ Propionate (n-C3:0) [periplasm]

199. 3-phenylpropionate transport via diffusion (extracellular to periplasm) (PPPNtex)
   Phenylpropanoate [extracellular space] ⇌ Phenylpropanoate [periplasm]
   Rhea http://identifiers.org/rhea/29750

200. Phosphonate transport via diffusion (extracellular to periplasm) (PPTtex)
   Phosphonate [extracellular space] ⇌ Phosphonate [periplasm]

201. L-Prolinylglycine transport via diffusion (extracellular to periplasm) (PROGLYtex)
   L-Prolinylglycine [extracellular space] ⇌ L-Prolinylglycine [periplasm]

202. L-proline transport via diffusion (extracellular to periplasm) (PROtex)
   L-Proline [extracellular space] ⇌ L-Proline [periplasm]

203. Psicoselysine transporter via diffusion (extracellular) (PSCLYStex)
   Psicoselysine [extracellular space] ⇌ Psicoselysine [periplasm]
   Rhea http://identifiers.org/rhea/28453

204. Phospho-L-serine transport via diffusion (extracellular to periplasm) (PSERtex)
   O-Phospho-L-serine [extracellular space] ⇌ O-Phospho-L-serine [periplasm]

205. Putrescine transport via diffusion (extracellular to periplasm) (PTRCtex)
   Putrescine [extracellular space] ⇌ Putrescine [periplasm]

206. Pyridoxamine transport via diffusion (extracellular) (PYDAMtex)
   Pyridoxamine [extracellular space] ⇌ Pyridoxamine [periplasm]
   Rhea http://identifiers.org/rhea/28468

207. Pyridoxine transport via diffusion (extracellular) (PYDXNtex)
   Pyridoxine [extracellular space] ⇌ Pyridoxine [periplasm]
   Rhea http://identifiers.org/rhea/28473

208. Pyridoxal transport via diffusion (extracellular) (PYDXtex)
   Pyridoxal [extracellular space] ⇌ Pyridoxal [periplasm]
   Rhea http://identifiers.org/rhea/28463

209. Pyruvate transport via diffusion (extracellular to periplasm) (PYRtex)
   Pyruvate [extracellular space] ⇌ Pyruvate [periplasm]

210. Quinate transport via diffusion (extracellular to periplasm) (QUIN2tex)
   Quinate [extracellular space] ⇌ Quinate [periplasm]
   Rhea http://identifiers.org/rhea/35196

211. Ribose 5-phosphate transport via diffusion (extracellular to periplasm) (R5Ptex)
   Alpha-D-Ribose 5-phosphate [extracellular space] ⇌ Alpha-D-Ribose 5-phosphate [periplasm]

212. Ribose transport via diffusion (extracellular to periplasm) (RIBtex)
   D-Ribose [extracellular space] ⇌ D-Ribose [periplasm]

213. L-rhamnose transport via diffusion (extracellular to periplasm) (RMNtex)
   L-Rhamnose [extracellular space] ⇌ L-Rhamnose [periplasm]
   Rhea http://identifiers.org/rhea/34997

214. D-sorbitol transport via diffusion (extracellular to periplasm) (SBTtex)
   D-Sorbitol [extracellular space] ⇌ D-Sorbitol [periplasm]

215. Selenate transport via diffusion (extracellular to periplasm) (SELtex)
   Selenate [extracellular space] ⇌ Selenate [periplasm]
   Rhea http://identifiers.org/rhea/34887

216. L-serine transport via diffusion (extracellular to periplasm) (SERtex)
   L-Serine [extracellular space] ⇌ L-Serine [periplasm]
   Rhea http://identifiers.org/rhea/35031

217. Shikimate transport via diffusion (extracellular to periplasm) (SKMtex)
   Shikimate [extracellular space] ⇌ Shikimate [periplasm]

218. Selenite transport via diffusion (extracellular to periplasm) (SLNTtex)
   Selenite [extracellular space] ⇌ Selenite [periplasm]
   Rhea http://identifiers.org/rhea/34892

219. SO2 transport via diffusion (extracellular to periplasm) (SO2tex)
   Sulfur dioxide [extracellular space] ⇌ Sulfur dioxide [periplasm]

220. Sulfite transport via diffusion (extracellular to periplasm) (SO3tex)
   Sulfite [extracellular space] ⇌ Sulfite [periplasm]

221. Sulfate transport via diffusion (extracellular to periplasm) (SO4tex)
   Sulfate [extracellular space] ⇌ Sulfate [periplasm]
   Rhea http://identifiers.org/rhea/34986

222. Spermidine transport via diffusion (extracellular to periplasm) (SPMDtex)
   Spermidine [extracellular space] ⇌ Spermidine [periplasm]
   Rhea http://identifiers.org/rhea/35042

223. Sucrose transport transport via diffusion (extracellular to periplasm) (SUCRtex)
   Sucrose C12H22O11 [extracellular space] ⇌ Sucrose C12H22O11 [periplasm]

224. Sulfoaceate transport via diffusion (extracellular to periplasm) (SULFACtex)
   Sulfoacetate [extracellular space] ⇌ Sulfoacetate [periplasm]

225. D-tartrate transport via diffusion (extracellular to periplasm) (TARTRDtex)
   D-tartrate [extracellular space] ⇌ D-tartrate [periplasm]
   Rhea http://identifiers.org/rhea/35202

226. Tartrate transport via diffusion (extracellular to periplasm) (TARTRtex)
   L-tartrate [extracellular space] ⇌ L-tartrate [periplasm]

227. Taurine transport via diffusion (extracellular to periplasm) (TAURtex)
   Taurine C2H7NO3S [extracellular space] ⇌ Taurine C2H7NO3S [periplasm]

228. Thiocyanate transport via diffusion (extracellular to periplasm) (TCYNTtex)
   Thiocyanate [extracellular space] ⇌ Thiocyanate [periplasm]

229. Thymidine transport via diffusion (extracellular to periplasm) (THMDtex)
   Thymidine C10H14N2O5 [extracellular space] ⇌ Thymidine C10H14N2O5 [periplasm]

230. Thiamine transport via diffusion (extracellular to periplasm) (THMtex)
   Thiamin [extracellular space] ⇌ Thiamin [periplasm]
   Rhea http://identifiers.org/rhea/34919

231. Phospho-L-threonine transport via diffusion (extracellular to periplasm) (THRPtex)
   L-Threonine O-3-phosphate [extracellular space] ⇌ L-Threonine O-3-phosphate [periplasm]

232. L-threonine transport via diffusion (extracellular to periplasm) (THRtex)
   L-Threonine [extracellular space] ⇌ L-Threonine [periplasm]
   Rhea http://identifiers.org/rhea/35022

233. Thymine transport via diffusion (extracellular to periplasm) (THYMtex)
   Thymine C5H6N2O2 [extracellular space] ⇌ Thymine C5H6N2O2 [periplasm]

234. Trimethylamine N-oxide transport via diffusion (extracellular to periplasm) (TMAOtex)
   Trimethylamine N-oxide [extracellular space] ⇌ Trimethylamine N-oxide [periplasm]

235. Trimethylamine transport via diffusion (extracellular to periplasm) (TMAtex)
   Trimethylamine [extracellular space] ⇌ Trimethylamine [periplasm]

236. Trehalose transport via diffusion (extracellular to periplasm) (TREtex)
   Trehalose [extracellular space] ⇌ Trehalose [periplasm]
   Rhea http://identifiers.org/rhea/17630

237. L-tryptophan transport via diffusion (extracellular to periplasm) (TRPtex)
   L-Tryptophan [extracellular space] ⇌ L-Tryptophan [periplasm]

238. Thiosulfate transport via diffusion (extracellular to periplasm) (TSULtex)
   Thiosulfate [extracellular space] ⇌ Thiosulfate [periplasm]
   Rhea http://identifiers.org/rhea/32810

239. Tetracycline transport via diffusion (extracellular to periplasm) (TTRCYCtex)
   Tetracycline [extracellular space] ⇌ Tetracycline [periplasm]
   Rhea http://identifiers.org/rhea/35242

240. Tungstate transport via diffusion (extracellular to periplasm) (TUNGStex)
   Tungstate [extracellular space] ⇌ Tungstate [periplasm]
   Rhea http://identifiers.org/rhea/32839

241. Tyramine transport via diffusion (extracellular to periplasm) (TYMtex)
   Tyramine [extracellular space] ⇌ Tyramine [periplasm]

242. Phopho-L-tyrosine transport via diffusion (extracellular to periplasm) (TYRPtex)
   Phosphotyrosine [extracellular space] ⇌ Phosphotyrosine [periplasm]

243. L-tyrosine transport via diffusion (extracellular to periplasm) (TYRtex)
   L-Tyrosine [extracellular space] ⇌ L-Tyrosine [periplasm]

244. UDP-N-acetyl-D-glucosamine transport via diffusion (extracellular to periplasm) (UACGAMtex)
   UDP-N-acetyl-D-glucosamine [extracellular space] ⇌ UDP-N-acetyl-D-glucosamine [periplasm]

245. UDP-N-acetyl-D-galactosamine transport via diffusion (extracellular to periplasm) (UDPACGALtex)
   UDP-N-acetyl-D-galactosamine [extracellular space] ⇌ UDP-N-acetyl-D-galactosamine [periplasm]

246. UDPgalactose transport via diffusion (extracellular to periplasm) (UDPGALtex)
   UDPgalactose [extracellular space] ⇌ UDPgalactose [periplasm]

247. UDP-D-glucuronate transport via diffusion (extracellular to periplasm) (UDPGLCURtex)
   UDP-D-glucuronate [extracellular space] ⇌ UDP-D-glucuronate [periplasm]

248. UDPglucose transport via diffusion (extracellular to periplasm) (UDPGtex)
   UDPglucose [extracellular space] ⇌ UDPglucose [periplasm]

249. UMP transport via diffusion (extracellular to periplasm) (UMPtex)
   UMP C9H11N2O9P [extracellular space] ⇌ UMP C9H11N2O9P [periplasm]
   Rhea http://identifiers.org/rhea/27929

250. Uracil transport via diffusion (extracellular to periplasm) (URAtex)
   Uracil [extracellular space] ⇌ Uracil [periplasm]
   Rhea http://identifiers.org/rhea/27320

251. Urea transport via diffusion (extracellular to periplasm) (UREAtex)
   Urea CH4N2O [extracellular space] ⇌ Urea CH4N2O [periplasm]
   Rhea http://identifiers.org/rhea/32799

252. L-valine transport via diffusion (extracellular to periplasm) (VALtex)
   L-Valine [extracellular space] ⇌ L-Valine [periplasm]
   Rhea http://identifiers.org/rhea/29703

253. Xanthine transport via diffusion (extracellular to periplasm) (XANtex)
   Xanthine [extracellular space] ⇌ Xanthine [periplasm]

254. XMP transport via diffusion (extracellular to periplasm) (XMPtex)
   Xanthosine 5'-phosphate [extracellular space] ⇌ Xanthosine 5'-phosphate [periplasm]

255. Xanthosine transport via diffusion (extracellular to periplasm) (XTSNtex)
   Xanthosine [extracellular space] ⇌ Xanthosine [periplasm]

256. D-xylose transport via diffusion (extracellular to periplasm) (XYLtex)
   D-Xylose [extracellular space] ⇌ D-Xylose [periplasm]

257. L-xylulose transport via diffusion (extracellular to periplasm) (XYLUtex)
   L-Xylulose [extracellular space] ⇌ L-Xylulose [periplasm]

258. Zinc (Zn+2) transport via diffusion (extracellular to periplasm) (Zn2tex)
   Zinc [extracellular space] ⇌ Zinc [periplasm]
   Rhea http://identifiers.org/rhea/29351